Organism: Rattus norvegicus
Category: Metabolic
Propagated by homology from PW017055

Description:
A triglyceride (TG, triacylglycerol, TAG, or triacylglyceride) is an ester derived from glycerol and three fatty acids. Triglycerides are the main constituents of body fat in humans and other animals, as well as vegetable fat. They are also present in the blood to enable the bidirectional transference of adipose fat and blood glucose from the liver, and are a major component of human skin oils (Wikipedia). De novo biosynthesis of triglycerides is also known as the phosphatidic acid pathway, and it is mainly associated with the liver and adipose tissue. All membrane-localized enzymes are coloured dark green in the image. First, dihydroxyacetone phosphate (or glycerone phosphate) from glycolysis is used by the cytosolic enzyme glycerol-3-phosphate dehydrogenase [NAD(+)] to synthesize sn-glycerol 3-phosphate. Second, the mitochondrial outer membrane enzyme glycerol-3-phosphate acyltransferase esterifies an acyl-group to the sn-1 position of sn-glycerol 3-phosphate to form 1-acyl-sn-glycerol 3-phosphate (lysophosphatidic acid or LPA). The next three steps are localized to the endoplasmic reticulum membrane. The enzyme 1-acyl-sn-glycerol-3-phosphate acyltransferase converts LPA into phosphatidic acid (1,2-diacyl-sn-glycerol 3-phosphate) by esterifying an acyl-group to the sn-2 position of the glycerol backbone. Next, magnesium-dependent phosphatidate phosphatase catalyzes the conversion of phosphatidic acid into diacylglycerol. Last, the enzyme diacylglycerol O-acyltransferase synthesizes triacylglycerol from diacylglycerol and a fatty acyl-CoA.

Steps:
1. NADH + Dihydroxyacetone phosphate + Hydrogen Ion => NAD + Glycerol 3-phosphate; catalyst: Glycerol-3-phosphate dehydrogenase [NAD(+)], cytoplasmic (Gpd1l)
2. Pentadecanoyl-CoA + Glycerol 3-phosphate => Coenzyme A + LPA(15:0/0:0); catalyst: Glycerol-3-phosphate acyltransferase 2, mitochondrial (Gpat2)
3. Transport: LPA(15:0/0:0) [Mitochondrial Outer Membrane] => LPA(15:0/0:0) [Endoplasmic Reticulum Membrane]
4. Palmityl-CoA + LPA(15:0/0:0) => Coenzyme A + PA(15:0/16:0); catalyst: 1-acylglycerol-3-phosphate O-acyltransferase 1
5. Water + PA(15:0/16:0) => DG(15:0/16:0/0:0) + Phosphate; catalyst: Lipin 2
6. DG(15:0/16:0/0:0) + Arachidonyl-CoA => Coenzyme A + TG(15:0/16:0/20:4(5Z,8Z,11Z,14Z))[iso6]; catalyst: Diacylglycerol O-acyltransferase (Dgat1)

Linked pathways:
Glycolysis via Dihydroxyacetone phosphate

Proteins:
Glycerol-3-phosphate dehydrogenase [NAD(+)] (Gpd1l, D3ZAP9); Glycerol-3-phosphate acyltransferase 2, mitochondrial (Gpat2, D3ZI76); 1-acylglycerol-3-phosphate O-acyltransferase 1; Lipin 2; Diacylglycerol O-acyltransferase 1 (Dgat1, Q9ERM3)

Metabolites:
Arachidonyl-CoA; Coenzyme A; DG(15:0/16:0/0:0); Dihydroxyacetone phosphate; Glycerol 3-phosphate; Hydrogen Ion; LPA(15:0/0:0); NAD; NADH; PA(15:0/16:0); Palmityl-CoA; Pentadecanoyl-CoA; Phosphate; TG(15:0/16:0/20:4(5Z,8Z,11Z,14Z))[iso6]; Water

Pathway: De Novo Triacylglycerol Biosynthesis TG(15:0/16:0/20:4(5Z,8Z,11Z,14Z)) (SMP0088797, PW089816)